One subsystem of Lactobacillus gasseri strain PSS7772D (Tjmoutinho/Lactobacillus), a genome-scale metabolic model of Lactobacillus gasseri: 8 reactions and 5 genes.
The model file names no subsystems; reactions are grouped by the subsystem or pathway that their identifiers have in BiGG, VMH, KEGG or MetaCyc, so a group may be only a fragment of its pathway.

- NADP + 5-10-Methylenetetrahydrofolate ⇌ NADPH + 5-10-Methenyltetrahydrofolate in the cytosol. 5,10-methylenetetrahydrofolate:NADP+ oxidoreductase (EC 1.5.1.5), encoded by 1596__SBML_DOT$SBML_DOT__peg_._43 and 1596__SBML_DOT$SBML_DOT__peg_._43.
- H2O + 5-10-Methenyltetrahydrofolate ⇌ H+ + 10-Formyltetrahydrofolate in the cytosol. 5,10-Methenyltetrahydrofolate 5-hydrolase(decyclizing) (EC 3.5.4.9), encoded by 1596__SBML_DOT$SBML_DOT__peg_._277 or (1596__SBML_DOT$SBML_DOT__peg_._43 and 1596__SBML_DOT$SBML_DOT__peg_._43).
- ATP + Formate + Tetrahydrofolate ⇌ ADP + Phosphate + 10-Formyltetrahydrofolate in the cytosol. Formate:tetrahydrofolate ligase (ADP-forming) (EC 6.3.4.3), encoded by 1596__SBML_DOT$SBML_DOT__peg_._277.
- L-Glutamate + 5-Formyltetrahydrofolate ⇌ H+ + Tetrahydrofolate + N-Formyl-L-glutamate in the cytosol. 5-Formyltetrahydrofolate:L-glutamate N-formiminotransferase (EC 2.1.2.5), encoded by 1596__SBML_DOT$SBML_DOT__peg_._53.
- NADP + Tetrahydrofolate ⇌ NADPH + H+ + Dihydrofolate in the cytosol. 5,6,7,8-Tetrahydrofolate:NADP+ oxidoreductase (EC 1.5.1.3), encoded by 1596__SBML_DOT$SBML_DOT__peg_._124.
- NADP + Dihydrofolate ⇌ NADPH + H+ + Folate in the cytosol. Dihydrofolate:NADP+ oxidoreductase (EC 1.5.1.3), encoded by 1596__SBML_DOT$SBML_DOT__peg_._124.
- ATP + 5-Formyltetrahydrofolate → ADP + Phosphate + 5-10-Methenyltetrahydrofolate in the cytosol. 5-Formyltetrahydrofolate cyclo-ligase (ADP-forming) (EC 6.3.3.2), encoded by 1596__SBML_DOT$SBML_DOT__peg_._469.
- NADH + H+ + 5-10-Methylenetetrahydrofolate → NAD + 5-Methyltetrahydrofolate in the cytosol. 5-methyltetrahydrofolate:NAD+ oxidoreductase (EC 1.5.1.20), no gene assigned.

Genes: 1596__SBML_DOT$SBML_DOT__peg_._43, 1596__SBML_DOT$SBML_DOT__peg_._53, 1596__SBML_DOT$SBML_DOT__peg_._277, 1596__SBML_DOT$SBML_DOT__peg_._469, 1596__SBML_DOT$SBML_DOT__peg_._124

Subsystem: One carbon pool by folate